Xylene degradation in Escherichia coli APEC O78
Subsystem of Path2Models BMID000000142814, a genome-scale metabolic model of Escherichia coli APEC O78. It holds 7 reactions and 7 genes.
The model assigns no subsystems; reactions are grouped by the KEGG pathway of their KEGG reaction, so a group may be only a fragment of its pathway. Arrows are two-way because the pipeline did not curate directions.

1. R02601, EC 4.2.1.-, 4.2.1.80
   H2O + 2-Hydroxy-2,4-pentadienoate <=> 4-hydroxy-2-oxopentanoate  (intracellular)
   Genes: APECO78_05270

2. 4-hydroxy-2-oxopentanoate pyruvate-lyase (acetaldehyde-forming), EC 4.1.3.39
   pyruvate + acetaldehyde <=> 4-hydroxy-2-oxopentanoate  (intracellular)
   Genes: APECO78_05280

3. acetaldehyde:NAD+ oxidoreductase (CoA-acetylating), EC 1.2.1.10
   H(+) + NADH(2-) + acetyl-CoA(4-) <=> CoA + acetaldehyde + NAD(+)  (intracellular)
   Genes: APECO78_05275 or APECO78_10065 or APECO78_15965

4. R05247, EC 1.13.11.-, 1.14.12.-
   H(+) + NADH(2-) + dioxygen + p-cumate <=> cis-5,6-dihydroxy-4-isopropylcyclohexa-1,3-dienecarboxylate + NAD(+)  (intracellular)
   Genes: APECO78_16430

5. R05297, EC 4.2.1.132, 4.2.1.80
   2-Hydroxy-cis-hex-2,4-dienoate + H2O <=> 4-hydroxy-2-oxohexanoate  (intracellular)
   Genes: APECO78_05270

6. R05298, EC 4.1.3.-, 4.1.3.39
   pyruvate + propanal <=> 4-hydroxy-2-oxohexanoate  (intracellular)
   Genes: APECO78_05280

7. 2-Hydroxy-5-methyl-cis,cis-muconate 2-Oxo-5-methyl-cis-muconate isomerase, EC 5.3.2.-
   2-Hydroxy-5-methyl-cis,cis-muconate <=> 5-methyl-2-oxo-3-hexene-1,6-dioate  (intracellular)
   Genes: APECO78_11025

Genes: APECO78_05280, APECO78_05270, APECO78_05275, APECO78_10065, APECO78_15965, APECO78_16430, APECO78_11025